One subsystem of YL45 (AGStecher/OMM12-Resource), a genome-scale metabolic model of Turicimonas muris: 58 reactions and 2 genes.

1. 2,5-dioxopentanoate:NADP+ 5-oxidoreductase, EC 1.2.1.3, 1.1.1.70
   H2O + NADP + 2,5-Dioxopentanoate ⇌ 2 H+ + 2-Oxoglutarate + NADPH  (cytosol)
   Genes: QQQ96963_1

2. Acetaldehyde:NAD+ oxidoreductase, EC 1.2.1.3, 1.1.1.70
   H2O + NAD + Acetaldehyde → 2 H+ + NADH + Acetate  (cytosol)
   Genes: QQQ96963_1

3. 3-aminopropanal:NAD+ oxidoreductase, EC 1.2.1.3, 1.1.1.70
   2 H+ + NADH + beta-Alanine ⇌ H2O + NAD + 3-Aminopropanal  (cytosol)
   Genes: QQQ96963_1

4. Butanoate:CoA ligase (AMP-forming), EC 6.2.1.2, 6.2.1.3
   ATP + CoA + Butyrate → PPi + H+ + AMP + Butyryl-CoA  (cytosol)
   Genes: QQQ95969_1

5. Palmitate:CoA ligase (AMP-forming), EC 6.2.1.2, 6.2.1.3
   ATP + CoA + Palmitate → PPi + H+ + AMP + Palmitoyl-CoA  (cytosol)
   Genes: QQQ95969_1

6. D-Glyceraldehyde:NAD+ oxidoreductase, EC 1.2.1.3, 1.1.1.70
   H2O + NAD + D-Glyceraldehyde → 2 H+ + NADH + Glycerate  (cytosol)
   Genes: QQQ96963_1

7. 4-Aminobutyraldehyde:NAD+ oxidoreductase, EC 1.2.1.3, 1.1.1.70
   H2O + NADP + 4-Aminobutanal → 2 H+ + NADPH + GABA  (cytosol)
   Genes: QQQ96963_1

8. 4-aminobutanal:NAD+ 1-oxidoreductase, EC 1.2.1.3, 1.1.1.70
   H2O + NAD + 4-Aminobutanal → 2 H+ + NADH + GABA  (cytosol)
   Genes: QQQ96963_1

9. Indole-3-acetaldehyde:NAD+ oxidoreductase, EC 1.2.1.3, 1.1.1.70
   H2O + NAD + Indoleacetaldehyde ⇌ 2 H+ + NADH + Indoleacetate  (cytosol)
   Genes: QQQ96963_1

10. 2-Propyn-1-al:NAD+ oxidoreductase, EC 1.2.1.3, 1.1.1.70
   H2O + NAD + 2-Propyn-1-al ⇌ 2 H+ + NADH + Propynoate  (cytosol)
   Genes: QQQ96963_1

11. D-Glucuronolactone:NAD+ oxidoreductase, EC 1.2.1.3, 1.1.1.70
   2 H2O + NAD + Glucurone → 3 H+ + NADH + D-Glucarate  (cytosol)
   Genes: QQQ96963_1

12. 4-Trimethylammoniobutanal:NAD+ 1-oxidoreductase, EC 1.2.1.3, 1.1.1.70
   H2O + NAD + 4-Trimethylammoniobutanal ⇌ 2 H+ + NADH + gamma-butyrobetaine  (cytosol)
   Genes: QQQ96963_1

13. 3,4-Dihydroxyphenylacetaldehyde:NAD+ oxidoreductase, EC 1.2.1.3, 1.1.1.70
   H2O + NAD + Protocatechuatealdehyde ⇌ 2 H+ + NADH + Homoprotocatechuate  (cytosol)
   Genes: QQQ96963_1

14. (S)-Methylmalonate semialdehyde:NAD+ oxidoreductase, EC 1.2.1.3, 1.1.1.70
   H2O + NAD + 3-Oxo-2-methylpropanoate ⇌ 2 H+ + NADH + Methylmalonate  (cytosol)
   Genes: QQQ96963_1

15. Imidazole acetaldehyde:NAD+ oxidoreductase, EC 1.2.1.3, 1.1.1.70
   H2O + NAD + Imidazole acetaldehyde ⇌ 2 H+ + NADH + 4-Imidazoleacetate  (cytosol)
   Genes: QQQ96963_1

16. 3alpha,7alpha-Dihydroxy-5beta-cholestan-26-al:NAD+ oxidoreductase, EC 1.2.1.3, 1.1.1.70
   H2O + NAD + 3alpha,7alpha-Dihydroxy-5beta-cholestan-26-al ⇌ 2 H+ + NADH + 3alpha,7alpha-Dihydroxy-5beta-cholestanate  (cytosol)
   Genes: QQQ96963_1

17. 3,4-Dihydroxymandelaldehyde:NAD+ oxidoreductase, EC 1.2.1.3, 1.1.1.70
   H2O + NAD + 3,4-Dihydroxymandelaldehyde ⇌ 2 H+ + NADH + Dihydroxymandelic acid  (cytosol)
   Genes: QQQ96963_1

18. 3-Methoxy-4-hydroxyphenylglycolaldehyde:NAD+ oxidoreductase, EC 1.2.1.3, 1.1.1.70
   H2O + NAD + 3-Methoxy-4-hydroxyphenylglycolaldehyde ⇌ 2 H+ + NADH + Vanillylmandelic acid  (cytosol)
   Genes: QQQ96963_1

19. 5-Hydroxyindoleacetaldehyde:NAD+ oxidoreductase, EC 1.2.1.3, 1.1.1.70
   H2O + NAD + 5-Hydroxyindoleacetaldehyde ⇌ 2 H+ + NADH + 5-Hydroxyindoleacetate  (cytosol)
   Genes: QQQ96963_1

20. N4-Acetylaminobutanal:NAD+ oxidoreductase, EC 1.2.1.3, 1.1.1.70
   H2O + NAD + N4-Acetylaminobutanal ⇌ 2 H+ + NADH + 4-Acetamidobutanoate  (cytosol)
   Genes: QQQ96963_1

21. Chloroacetaldehyde:NAD+ oxidoreductase, EC 1.2.1.3, 1.1.1.70
   H2O + NAD + 2-Chloroethanal ⇌ 2 H+ + NADH + Chloroacetic acid  (cytosol)
   Genes: QQQ96963_1

22. Aldehyde:NAD+ oxidoreductase, EC 1.2.1.3, 1.1.1.70
   H2O + NAD + Perillaldehyde ⇌ 2 H+ + NADH + Perillic acid  (cytosol)
   Genes: QQQ96963_1

23. FACOAL140(ISO), EC 6.2.1.2, 6.2.1.3
   ATP + CoA + fa1 → PPi + AMP + fa1coa  (cytosol)
   Genes: QQQ95969_1

24. FACOAL150(anteiso), EC 6.2.1.2, 6.2.1.3
   ATP + CoA + fa4 → PPi + AMP + fa4coa  (cytosol)
   Genes: QQQ95969_1

25. FACOAL150(ISO), EC 6.2.1.2, 6.2.1.3
   ATP + CoA + fa3 → PPi + AMP + fa3coa  (cytosol)
   Genes: QQQ95969_1

26. FACOAL160(ISO), EC 6.2.1.2, 6.2.1.3
   ATP + CoA + fa6 → PPi + AMP + fa6coa  (cytosol)
   Genes: QQQ95969_1

27. FACOAL170(anteiso), EC 6.2.1.2, 6.2.1.3
   ATP + CoA + fa12 → PPi + AMP + fa12coa  (cytosol)
   Genes: QQQ95969_1

28. FACOAL170(ISO), EC 6.2.1.2, 6.2.1.3
   ATP + CoA + fa11 → PPi + AMP + fa11coa  (cytosol)
   Genes: QQQ95969_1

29. acyl-coenzyme A ligase, EC 6.2.1.2, 6.2.1.3
   ATP + CoA + Myristic acid → PPi + H+ + AMP + Myristoyl-CoA  (cytosol)
   Genes: QQQ95969_1

30. fatty-acid-CoA ligase (decanoate transport via vectoral Co-A coupling), EC 6.2.1.2, 6.2.1.3
   ATP [cytosol] + CoA [cytosol] + H+ [extracellular space] + Decanoate [extracellular space] → PPi [cytosol] + 2 H+ [cytosol] + AMP [cytosol] + Decanoyl-CoA [cytosol]
   Genes: QQQ95969_1

31. fatty-acid-CoA ligase (dodecanoate transport via vectoral Co-A coupling), EC 6.2.1.2, 6.2.1.3
   ATP [cytosol] + CoA [cytosol] + H+ [extracellular space] + ddca [extracellular space] → PPi [cytosol] + 2 H+ [cytosol] + AMP [cytosol] + Lauroyl-CoA [cytosol]
   Genes: QQQ95969_1

32. fatty-acid-CoA ligase (tetradecanoate transport via vectoral Co-A coupling), EC 6.2.1.2, 6.2.1.3
   ATP [cytosol] + CoA [cytosol] + H+ [extracellular space] + Myristic acid [extracellular space] → PPi [cytosol] + 2 H+ [cytosol] + AMP [cytosol] + Myristoyl-CoA [cytosol]
   Genes: QQQ95969_1

33. fatty-acid-CoA ligase (tetradecenoate transport via vectoral Co-A coupling), EC 6.2.1.2, 6.2.1.3
   ATP [cytosol] + CoA [cytosol] + H+ [extracellular space] + tetradecenoate [extracellular space] → PPi [cytosol] + H+ [cytosol] + AMP [cytosol] + Tetradecenoyl-CoA [cytosol]
   Genes: QQQ95969_1

34. fatty-acid-CoA ligase (hexadecanoate transport via vectoral Co-A coupling), EC 6.2.1.2, 6.2.1.3
   ATP [cytosol] + CoA [cytosol] + H+ [extracellular space] + Palmitate [extracellular space] → PPi [cytosol] + 2 H+ [cytosol] + AMP [cytosol] + Palmitoyl-CoA [cytosol]
   Genes: QQQ95969_1

35. fatty-acid-CoA ligase (hexadecenoate transport via vectoral Co-A coupling), EC 6.2.1.2, 6.2.1.3
   ATP [cytosol] + CoA [cytosol] + H+ [extracellular space] + hexadecenoate [extracellular space] → PPi [cytosol] + H+ [cytosol] + AMP [cytosol] + Hexadecenoyl-CoA [cytosol]
   Genes: QQQ95969_1

36. fatty-acid-CoA ligase (octadecanoate transport via vectoral Co-A coupling), EC 6.2.1.2, 6.2.1.3
   ATP [cytosol] + CoA [cytosol] + H+ [extracellular space] + ocdca [extracellular space] → PPi [cytosol] + 2 H+ [cytosol] + AMP [cytosol] + strcoa [cytosol]
   Genes: QQQ95969_1

37. fatty-acid-CoA ligase (octadecenoate transport via vectoral Co-A coupling), EC 6.2.1.2, 6.2.1.3
   ATP [cytosol] + CoA [cytosol] + H+ [extracellular space] + octadecenoate [extracellular space] → PPi [cytosol] + H+ [cytosol] + AMP [cytosol] + Octadecenoyl-CoA [cytosol]
   Genes: QQQ95969_1

38. fatty-acid-CoA ligase (hexanoate transport via vectoral Co-A coupling), EC 6.2.1.2, 6.2.1.3
   ATP [cytosol] + CoA [cytosol] + H+ [extracellular space] + Hexanoate [extracellular space] → PPi [cytosol] + 2 H+ [cytosol] + AMP [cytosol] + Hexanoyl-CoA [cytosol]
   Genes: QQQ95969_1

39. fatty-acid-CoA ligase (octanoate transport via vectoral Co-A coupling), EC 6.2.1.2, 6.2.1.3
   ATP [cytosol] + CoA [cytosol] + H+ [extracellular space] + octanoate [extracellular space] → PPi [cytosol] + 2 H+ [cytosol] + AMP [cytosol] + Octanoyl-CoA [cytosol]
   Genes: QQQ95969_1

40. fatty-acid--CoA ligase (octadecynoate), EC 6.2.1.2, 6.2.1.3
   ATP + CoA + octadecynoate → PPi + AMP + Octadecynoyl-CoA  (cytosol)
   Genes: QQQ95969_1

41. acyl-coenzyme A ligase, EC 6.2.1.2, 6.2.1.3
   ATP + CoA + ocdca → PPi + H+ + AMP + strcoa  (cytosol)
   Genes: QQQ95969_1

42. acyl-coenzyme A ligase, EC 6.2.1.2, 6.2.1.3
   ATP + CoA + ddca → PPi + H+ + AMP + Lauroyl-CoA  (cytosol)
   Genes: QQQ95969_1

43. fatty-acid--CoA ligase (decanoate), peroxisomal, EC 6.2.1.2, 6.2.1.3
   ATP + CoA + Decanoate → PPi + H+ + AMP + Decanoyl-CoA  (cytosol)
   Genes: QQQ95969_1

44. 1-octanal dehydrogenase (NAD+), EC 1.2.1.3, 1.1.1.70
   H2O + NAD + octanal ⇌ 2 H+ + NADH + octanoate  (cytosol)
   Genes: QQQ96963_1

45. octanoyl-CoA ligase, EC 6.2.1.2, 6.2.1.3
   ATP + CoA + octanoate → PPi + H+ + AMP + Octanoyl-CoA  (cytosol)
   Genes: QQQ95969_1

46. fatty aldehyde dehydrogenase, EC 1.2.1.3, 1.1.1.70
   H2O + NAD + 1-Octanal ⇌ 2 H+ + NADH + octanoate  (cytosol)
   Genes: QQQ96963_1

47. fatty-acid--CoA ligase (Iso-C16:1), EC 6.2.1.2, 6.2.1.3
   ATP + CoA + Fatty acid (Iso-C16:1) ⇌ PPi + H+ + AMP + Iso-C16:1 CoA  (cytosol)
   Genes: QQQ95969_1

48. fatty-acid--CoA ligase (anteiso-C17:1), EC 6.2.1.2, 6.2.1.3
   ATP + CoA + Fatty acid (Anteiso-C17:1) ⇌ PPi + H+ + AMP + Anteiso-C17:1 CoA  (cytosol)
   Genes: QQQ95969_1

49. fatty-acid--CoA ligase (Iso-C17:1), EC 6.2.1.2, 6.2.1.3
   ATP + CoA + Fatty acid (Iso-C17:1) ⇌ PPi + H+ + AMP + Iso-C17:1 CoA  (cytosol)
   Genes: QQQ95969_1

50. fatty-acid--CoA ligase (Iso-C14:0), EC 6.2.1.2, 6.2.1.3
   ATP + CoA + fa1 → PPi + AMP + Iso-C14:0 CoA  (cytosol)
   Genes: QQQ95969_1

51. fatty-acid--CoA ligase (anteiso-C15:0), EC 6.2.1.2, 6.2.1.3
   ATP + CoA + fa4 → PPi + AMP + Anteiso-C15:0 CoA  (cytosol)
   Genes: QQQ95969_1

52. fatty-acid--CoA ligase (Iso-C15:0), EC 6.2.1.2, 6.2.1.3
   ATP + CoA + fa3 → PPi + AMP + Iso-C15:0 CoA  (cytosol)
   Genes: QQQ95969_1

53. fatty-acid--CoA ligase (Iso-C16:0), EC 6.2.1.2, 6.2.1.3
   ATP + CoA + fa6 → PPi + AMP + Iso-C16:0 CoA  (cytosol)
   Genes: QQQ95969_1

54. fatty-acid--CoA ligase (Iso-C17:0), EC 6.2.1.2, 6.2.1.3
   ATP + CoA + fa11 → PPi + AMP + Iso-C17:0 CoA  (cytosol)
   Genes: QQQ95969_1

55. acyl coa transferase (c18:1(c9)), EC 6.2.1.2, 6.2.1.3
   ATP + CoA + Oleate → PPi + H+ + AMP + cis-octadec-9-enoyl-coa  (cytosol)
   Genes: QQQ95969_1

56. aldehyde dehydrogenase, putative / antiquitin, putative, EC 1.2.1.3, 1.1.1.70
   H2O + NADP + Acetaldehyde → 2 H+ + NADPH + Acetate  (cytosol)
   Genes: QQQ96963_1

57. 3-Butyn-1-al:NAD+ oxidoreductase, EC 1.2.1.3, 1.1.1.70
   H2O + NAD + 3-Butyn-1-al ⇌ 2 H+ + NADH + 3-Butynoate  (cytosol)
   Genes: QQQ96963_1

58. ALDEHYDE DEHYDROGENASE, EC 1.2.1.3, 1.1.1.70
   H2O + NAD + 2-Oxopropanal → 2 H+ + Pyruvate + NADH  (cytosol)
   Genes: QQQ96963_1

Genes: QQQ96963_1, QQQ95969_1

Subsystem: octane oxidation